# Ovarian steroidogenesis - Canis lupus dingo (dingo)
KEGG pathway clud04913
Organism: Canis lupus dingo (dingo) (Eukaryotes > Animals > Mammals > Carnivora)
Projected from a reference pathway through KEGG orthologs, so not all of it need apply to this organism.
Class: Organismal Systems > Endocrine system

The ovarian steroids, 17-beta estradiol (E2) and progesterone (P4), are critical for normal uterine function, establishment and maintenance of pregnancy, and mammary gland development. Furthermore, the local effects that are essential for normal ovarian physiology are dependent on the endocrine, paracrine, and autocrine actions of E2, P4, and androgens. In most mammals (including humans and mice), ovarian steroidogenesis occurs according to the two-cell/two-gonadotropin theory. This theory describes how granulosa and theca cells work together to make the ovarian steroids. Theca cells respond to LH signaling by increasing the expression of enzymes necessary for the conversion of cholesterol to androgens, such as androstenedione (A) and testosterone (T). Granulosa cells respond to FSH signaling by increasing the expression of enzymes necessary for the conversion of theca-derived androgens into estrogens (E2 and estrone).

[Interactions and regulation (reference wiring, genes placed by orthology)]
* CGA/LHB activates LHCGR.
* LHCGR activates GNAS/112674186 [GNAS].
* GNAS/112674186 [GNAS] activates ADCY1 group (ADCY1, ADCY2, ADCY3, ADCY4, ADCY5, ADCY6, ADCY7, ADCY8, ADCY9, 112670489 [ADCY1]) and PLA2G4A group (PLA2G4A, PLA2G4F, PLA2G4D, PLA2G4E, PLA2G4B).
* ADCY1 group activates 3',5'-Cyclic AMP.
* 3',5'-Cyclic AMP activates PRKACB/PRKACA, PLA2G4A group and ACOT4/112657831 [ACOT1_2_4].
* PRKACB/PRKACA indirectly induces expression of STAR, 112672259 [CYP17A] and 112664108 [HSD3B].
* INS activates INSR.
* IGF1 activates IGF1R.
* CGA/FSHB activates FSHR.
* FSHR activates GNAS/112674186 [GNAS].
* PRKACB/PRKACA indirectly induces expression of 112675933 [CYP19A], HSD17B2/112658979 [AKR1C3] and HSD17B1/HSD17B7.

[Genes]
* HSD17B1 (112655136): 17-beta-hydroxysteroid dehydrogenase type 1 isoform X2 [K00044; EC 1.1.1.62]
* 112664108: 3 beta-hydroxysteroid dehydrogenase/Delta 5-->4-isomerase isoform X1 [K00070; EC 1.1.1.145, 5.3.3.1]
* ALOX5 (112671999): polyunsaturated fatty acid 5-lipoxygenase isoform X1 [K00461; EC 1.13.11.34]
* 112675603: cholesterol side-chain cleavage enzyme, mitochondrial [K00498; EC 1.14.15.6]
* 112672259: steroid 17-alpha-hydroxylase/17,20 lyase isoform X1 [K00512; EC 1.14.14.19, 1.14.14.32]
* 112657831: acyl-coenzyme A thioesterase 1-like isoform X2 [K01068; EC 3.1.2.2]
* ACOT4 (112657832): peroxisomal succinyl-coenzyme A thioesterase isoform X1 [K01068; EC 3.1.2.2]
* 112658979: aldo-keto reductase family 1 member C15-like isoform X1 [K04119; EC 1.1.1.51, 1.1.1.188, 1.1.1.213, 1.1.1.357]
* FSHR (112672000): follicle stimulating hormone receptor [K04247]
* LHCGR (112671974): lutropin-choriogonadotropic hormone receptor [K04248]
* PRKACB (112640987): cAMP-dependent protein kinase catalytic subunit beta isoform X1 [K04345; EC 2.7.11.11]
* PRKACA (112666620): cAMP-dependent protein kinase catalytic subunit alpha isoform X1 [K04345; EC 2.7.11.11]
* INS (112663225): insulin [K04526]
* INSR (112666443): insulin receptor isoform X1 [K04527; EC 2.7.10.1]
* GNAS (112674185): guanine nucleotide-binding protein G(s) subunit alpha isoforms XLas isoform X1 [K04632]
* 112674186: neuroendocrine secretory protein 55 [K04632]
* IGF1R (112653816): insulin-like growth factor 1 receptor isoform X1 [K05087; EC 2.7.10.1]
* FSHB (112667797): follitropin subunit beta [K05250]
* IGF1 (112654388): insulin-like growth factor I isoform X2 [K05459]
* BMP15 (112673275): bone morphogenetic protein 15 [K05498]
* 112675585: cytochrome P450 1A1 [K07408; EC 1.14.14.1]
* 112664509: cytochrome P450 1B1 [K07410; EC 1.14.14.1]
* 112647122: cytochrome P450 2J2 [K07418; EC 1.14.14.1, 1.14.14.73, 1.14.14.74, 1.14.14.75]
* 112675933: aromatase isoform X1 [K07434; EC 1.14.14.14]
* ADCY1 (112650921): adenylate cyclase type 1 isoform X1 [K08041; EC 4.6.1.1]
* 112670489: adenylate cyclase type 1 [K08041; EC 4.6.1.1]
* ADCY2 (112662652): adenylate cyclase type 2 [K08042; EC 4.6.1.1]
* ADCY3 (112664701): adenylate cyclase type 3 [K08043; EC 4.6.1.1]
* ADCY4 (112657036): adenylate cyclase type 4 isoform X5 [K08044; EC 4.6.1.1]
* ADCY5 (112677166): adenylate cyclase type 5 isoform X2 [K08045; EC 4.6.1.1]
* ADCY6 (112678267): adenylate cyclase type 6 isoform X2 [K08046; EC 4.6.1.1]
* ADCY7 (112660528): LOW QUALITY PROTEIN: adenylate cyclase type 7 [K08047; EC 4.6.1.1]
* ADCY8 (112662113): adenylate cyclase type 8 isoform X1 [K08048; EC 4.6.1.1]
* ADCY9 (112640443): adenylate cyclase type 9 isoform X1 [K08049; EC 4.6.1.1]
* LHB (112645171): lutropin subunit beta [K08521]
* CGA (112658584): glycoprotein hormones alpha chain [K08522]
* PTGS2 (112648518): prostaglandin G/H synthase 2 [K11987; EC 1.14.99.1]
* LDLR (112666525): low-density lipoprotein receptor [K12473]
* HSD17B2 (112646725): 17-beta-hydroxysteroid dehydrogenase type 2 isoform X1 [K13368; EC 1.1.1.62, 1.1.1.239]
* HSD17B7 (112643059): 3-keto-steroid reductase/17-beta-hydroxysteroid dehydrogenase 7 isoform X1 [K13373; EC 1.1.1.62, 1.1.1.270]
* SCARB1 (112676441): scavenger receptor class B member 1 isoform X8 [K13885]
* PLA2G4A (112648524): cytosolic phospholipase A2 isoform X1 [K16342; EC 3.1.1.4]
* PLA2G4F (112676070): cytosolic phospholipase A2 zeta [K16342; EC 3.1.1.4]
* PLA2G4D (112676071): cytosolic phospholipase A2 delta [K16342; EC 3.1.1.4]
* PLA2G4E (112676072): cytosolic phospholipase A2 epsilon isoform X1 [K16342; EC 3.1.1.4]
* PLA2G4B (112676074): cytosolic phospholipase A2 beta isoform X1 [K16342; EC 3.1.1.4]
* BMP6 (112658600): bone morphogenetic protein 6 [K16620]
* STAR (112648736): steroidogenic acute regulatory protein, mitochondrial [K16931]
